# De Novo Triacylglycerol Biosynthesis TG(14:1(9Z)/22:0/20:4(5Z,8Z,11Z,14Z)) (PW136702)

Organism: Mus musculus
Category: Metabolic
Propagated by homology from PW021624

## Summary
A triglyceride (TG, triacylglycerol, TAG, or triacylglyceride) is an ester derived from glycerol and three fatty acids. Triglycerides are the main constituents of body fat in humans and other animals, as well as vegetable fat. They are also present in the blood to enable the bidirectional transference of adipose fat and blood glucose from the liver, and are a major component of human skin oils. (Wikipedia) De novo biosynthesis of triglycerides is also known as the phosphatidic acid pathway, and it is mainly associated with the liver and adipose tissue. All membrane-localized enzymes are coloured dark green in the image. First, dihydroxyacetone phosphate (or glycerone phosphate) from glycolysis is used by the cytosolic enzyme glycerol-3-phosphate dehydrogenase [NAD(+)] to synthesize sn-glycerol 3-phosphate. Second, the mitochondrial outer membrane enzyme glycerol-3-phosphate acyltransferase esterifies an acyl-group to the sn-1 position of sn-glycerol 3-phosphate to form 1-acyl-sn-glycerol 3-phosphate (lysophosphatidic acid or LPA). The next three steps are localized to the endoplasmic reticulum membrane. The enzyme 1-acyl-sn-glycerol-3-phosphate acyltransferase converts LPA into phosphatidic acid (1,2-diacyl-sn-glycerol 3-phosphate) by esterifying an acyl-group to the sn-2 position of the glycerol backbone. Next, magnesium-dependent phosphatidate phosphatase catalyzes the conversion of phosphatidic acid into diacylglycerol. Last, the enzyme diacylglycerol O-acyltransferase synthesizes triacylglycerol from diacylglycerol and a fatty acyl-CoA.

## Proteins
Glycerol-3-phosphate dehydrogenase [NAD(+)], cytoplasmic (Gpd1, P13707); Glycerol-3-phosphate dehydrogenase [NAD(+)], cytoplasmic (Gpd1, Q5DTS5); Glycerol-3-phosphate acyltransferase; 1-acyl-sn-glycerol-3-phosphate acyltransferase

## Genes in the diagram
Gpam, Agpat1, Lpin1, Dgat1

## Metabolites
Arachidonyl-CoA; Coenzyme A; DG(14:1(9Z)/22:0/0:0); Dihydroxyacetone phosphate; Docosanoyl-CoA; Glycerol 3-phosphate; Hydrogen Ion; LysoPA(14:1(9Z)/0:0); Myristoleoyl-CoA; NAD; NADH; PA(14:1(9Z)/22:0); Phosphate; TG(14:1(9Z)/22:0/20:4(5Z,8Z,11Z,14Z)); Water

## Reactions among these elements
1. Dihydroxyacetone phosphate + NADH => Glycerol 3-phosphate + NAD; enzyme: Glycerol-3-phosphate dehydrogenase [NAD(+)], cytoplasmic (Gpd1)
2. Myristoleoyl-CoA + Glycerol 3-phosphate => Coenzyme A + LysoPA(14:1(9Z)/0:0); enzyme: Glycerol-3-phosphate acyltransferase (Gpam)
3. LysoPA(14:1(9Z)/0:0) + Docosanoyl-CoA => Coenzyme A + PA(14:1(9Z)/22:0); enzyme: 1-Acyl-sn-glycerol-3-phosphate acyltransferase (Agpat2)
4. PA(14:1(9Z)/22:0) + Water => DG(14:1(9Z)/22:0/0:0) + Phosphate; enzyme: Phosphatidate phosphatase (Lpin1)
5. DG(14:1(9Z)/22:0/0:0) + Arachidonyl-CoA => TG(14:1(9Z)/22:0/20:4(5Z,8Z,11Z,14Z)) + Coenzyme A; enzyme: Diacylglycerol O-acyltransferase